# Metabolic pathways - Qipengyuania soli (part 3 of 7)
KEGG pathway qso01100
Organism: Qipengyuania soli (Prokaryotes > Bacteria > Alphaproteobacteria > Qipengyuania)
The steps and any description are KEGG's general ones. This genome's genes are matched to them by orthology.

Fatty acid biosynthesis, initiation (module M00082, complete in this genome)
  Alternative to steps 3-4: Acetyl-CoA + Malonyl-[acyl-carrier protein] <=> Acetoacetyl-[acp]. Acetyl-CoA + Malonyl-[acyl-carrier protein] <=> Acetoacetyl-[acp] + CoA + CO2 (R10707, EC 2.3.1.180). Catalysed by 3-oxoacyl-[acyl-carrier-protein] synthase III: IRL76_08405.

Lipoic acid biosynthesis, plants and bacteria, octanoyl-ACP => dihydrolipoyl-E2/H (module M00881, complete in this genome)
1. Octanoyl-[acp] <=> [Lipoyl-carrier protein E2]-N6-octanoyl-L-lysine. Octanoyl-[acp] + Lipoyl-carrier protein E2 <=> [Lipoyl-carrier protein E2]-N6-octanoyl-L-lysine + Acyl-carrier protein (R12427, EC 2.3.1.181). Catalysed by lipoyl(octanoyl) transferase: lipB (IRL76_01210).
2. [Lipoyl-carrier protein E2]-N6-octanoyl-L-lysine <=> Enzyme N6-(dihydrolipoyl)lysine. [Lipoyl-carrier protein E2]-N6-octanoyl-L-lysine + [Fe-S] cluster scaffold protein carrying a [4Fe-4S]2+ cluster + 2 S-Adenosyl-L-methionine + 2 Reduced [2Fe-2S] ferredoxin + 8 H+ <=> Enzyme N6-(dihydrolipoyl)lysine + [Fe-S] cluster scaffold protein + 2 Hydrogen sulfide + 4 Fe2+ + 2 L-Methionine + 2 5'-Deoxyadenosine + 2 Oxidized [2Fe-2S] ferredoxin (R12423, EC 2.8.1.8). Catalysed by lipoyl synthase: lipA (IRL76_05785).
3. From the substrate of step 1: Octanoyl-[acp] <=> [Glycine cleavage system H]-N6-octanoyl-L-lysine. Octanoyl-[acp] + Glycine cleavage system H <=> [Glycine cleavage system H]-N6-octanoyl-L-lysine + Acyl-carrier protein (R12428, EC 2.3.1.181). Catalysed by lipoyl(octanoyl) transferase: lipB.
4. [Glycine cleavage system H]-N6-octanoyl-L-lysine <=> Dihydrolipoylprotein. [Glycine cleavage system H]-N6-octanoyl-L-lysine + [Fe-S] cluster scaffold protein carrying a [4Fe-4S]2+ cluster + 2 S-Adenosyl-L-methionine + 2 Reduced [2Fe-2S] ferredoxin + 8 H+ <=> Dihydrolipoylprotein + [Fe-S] cluster scaffold protein + 2 Hydrogen sulfide + 4 Fe2+ + 2 L-Methionine + 2 5'-Deoxyadenosine + 2 Oxidized [2Fe-2S] ferredoxin (R12424, EC 2.8.1.8). Catalysed by lipoyl synthase: lipA.

Zeaxanthin biosynthesis, lycopene => beta-carotene => zeaxanthin (module M01045, complete in this genome)
1. Lycopene <=> gamma-Carotene (R05341, EC 5.5.1.19). Catalysed by lycopene beta-cyclase: crtY (IRL76_01035).
2. gamma-Carotene <=> beta-Carotene (R03824, EC 5.5.1.19). Catalysed by lycopene beta-cyclase: crtY.
3. beta-Carotene => beta-Cryptoxanthin. beta-Carotene + 2 Reduced ferredoxin + H+ + Oxygen <=> beta-Cryptoxanthin + 2 Oxidized ferredoxin + H2O (R07558, EC 1.14.15.24). Catalysed by beta-carotene 3-hydroxylase: IRL76_09365.
4. beta-Cryptoxanthin => Zeaxanthin. beta-Cryptoxanthin + 2 Reduced ferredoxin + H+ + Oxygen <=> Zeaxanthin + 2 Oxidized ferredoxin + H2O (R07559, EC 1.14.15.24). Catalysed by beta-carotene 3-hydroxylase: IRL76_09365.

Serine biosynthesis, glycerate-3P => serine (module M00020, complete in this genome)
1. 3-Phospho-D-glycerate <=> 3-Phosphonooxypyruvate. 3-Phospho-D-glycerate + NAD+ <=> 3-Phosphonooxypyruvate + NADH + H+ (R01513, EC 1.1.1.95). Catalysed by D-3-phosphoglycerate dehydrogenase / 2-oxoglutarate reductase: IRL76_02365.
2. 3-Phosphonooxypyruvate <=> O-Phospho-L-serine. O-Phospho-L-serine + 2-Oxoglutarate <=> 3-Phosphonooxypyruvate + L-Glutamate (R04173, EC 2.6.1.52). Catalysed by phosphoserine aminotransferase: IRL76_02360.
3. O-Phospho-L-serine <=> L-Serine. O-Phospho-L-serine + H2O <=> L-Serine + Orthophosphate (R00582, EC 3.1.3.3). Catalysed by phosphoserine phosphatase: serB (IRL76_04935).

Phenylalanine biosynthesis, chorismate => phenylpyruvate => phenylalanine (module M00024, complete in this genome)
1. Chorismate <=> Prephenate (R01715, EC 5.4.99.5). Catalysed by chorismate mutase: IRL76_03680.
2. Prephenate <=> Phenylpyruvate. Prephenate <=> Phenylpyruvate + H2O + CO2 (R01373, EC 4.2.1.51). Catalysed by prephenate dehydratase: IRL76_00150.
3. Phenylpyruvate <=> L-Phenylalanine. L-Phenylalanine + 2-Oxoglutarate <=> Phenylpyruvate + L-Glutamate (R00694, EC 2.6.1.57, 2.6.1.9). Catalysed by histidinol-phosphate aminotransferase: IRL76_14330; aromatic-amino-acid transaminase: IRL76_10010.

Tyrosine biosynthesis, chorismate => arogenate => tyrosine (module M00040, complete in this genome)
1. Chorismate <=> Prephenate. Reaction R01715 (IRL76_03680), as in step 1 of module M00024.
2. Prephenate <=> L-Arogenate. Oxaloacetate + L-Arogenate <=> L-Aspartate + Prephenate (R01731, EC 2.6.1.57). Catalysed by aromatic-amino-acid transaminase: IRL76_10010.
3. L-Arogenate <=> L-Tyrosine. L-Arogenate + NAD+ <=> L-Tyrosine + CO2 + NADH + H+ (R00732, EC 1.3.1.43). Catalysed by cyclohexadieny/prephenate dehydrogenase: IRL76_14325.

Proline biosynthesis, glutamate => proline (module M00015, complete in this genome)
1. L-Glutamate <=> L-Glutamyl 5-phosphate. ATP + L-Glutamate <=> ADP + L-Glutamyl 5-phosphate (R00239, EC 2.7.2.11). Catalysed by glutamate 5-kinase: IRL76_02250.
2. L-Glutamyl 5-phosphate <=> L-Glutamate 5-semialdehyde. L-Glutamate 5-semialdehyde + Orthophosphate + NADP+ <=> L-Glutamyl 5-phosphate + NADPH + H+ (R03313, EC 1.2.1.41). Catalysed by glutamate-5-semialdehyde dehydrogenase: IRL76_06700.
3. L-Glutamate 5-semialdehyde <=> (S)-1-Pyrroline-5-carboxylate. L-Glutamate 5-semialdehyde <=> (S)-1-Pyrroline-5-carboxylate + H2O (R03314). Non-enzymatic.
4. (S)-1-Pyrroline-5-carboxylate <=> L-Proline. L-Proline + NADP+ <=> (S)-1-Pyrroline-5-carboxylate + NADPH + H+ (R01251, EC 1.5.1.2). Catalysed by pyrroline-5-carboxylate reductase: IRL76_06695.

Propanoyl-CoA metabolism, propanoyl-CoA => succinyl-CoA (module M00741, complete in this genome)
1. Propanoyl-CoA <=> (S)-Methylmalonyl-CoA. ATP + Propanoyl-CoA + HCO3- <=> ADP + Orthophosphate + (S)-Methylmalonyl-CoA (R01859, EC 6.4.1.3). Catalysed by propionyl-CoA carboxylase alpha subunit: IRL76_04300; propionyl-CoA carboxylase beta subunit: IRL76_04260.
2. (S)-Methylmalonyl-CoA <=> (R)-Methylmalonyl-CoA. (R)-Methylmalonyl-CoA <=> (S)-Methylmalonyl-CoA (R02765, EC 5.1.99.1). Catalysed by methylmalonyl-CoA/ethylmalonyl-CoA epimerase: mce (IRL76_04270).
3. (R)-Methylmalonyl-CoA <=> Succinyl-CoA (R00833, EC 5.4.99.2). Catalysed by methylmalonyl-CoA mutase: scpA (IRL76_04280).

Pyruvate oxidation, pyruvate => acetyl-CoA (module M00307, complete in this genome)
1. Pyruvate + Thiamin diphosphate => 2-(alpha-Hydroxyethyl)thiamine diphosphate. Pyruvate + Thiamin diphosphate <=> 2-(alpha-Hydroxyethyl)thiamine diphosphate + CO2 (R00014, EC 1.2.4.1, 2.2.1.6). Catalysed by pyruvate dehydrogenase E1 component subunit alpha: pdhA (IRL76_05870); pyruvate dehydrogenase E1 component subunit beta: IRL76_05865; acetolactate synthase I/II/III large subunit: IRL76_03955, ilvB; acetolactate synthase I/III small subunit: ilvN.
2. 2-(alpha-Hydroxyethyl)thiamine diphosphate + Enzyme N6-(lipoyl)lysine <=> [Dihydrolipoyllysine-residue acetyltransferase] S-acetyldihydrolipoyllysine + Thiamin diphosphate (R03270, EC 1.2.4.1). Catalysed by pyruvate dehydrogenase E1 component subunit alpha: pdhA; pyruvate dehydrogenase E1 component subunit beta: IRL76_05865.
3. [Dihydrolipoyllysine-residue acetyltransferase] S-acetyldihydrolipoyllysine => Acetyl-CoA + Enzyme N6-(dihydrolipoyl)lysine. Acetyl-CoA + Enzyme N6-(dihydrolipoyl)lysine <=> CoA + [Dihydrolipoyllysine-residue acetyltransferase] S-acetyldihydrolipoyllysine (R02569, EC 2.3.1.12). Catalysed by pyruvate dehydrogenase E2 component (dihydrolipoyllysine-residue acetyltransferase): IRL76_05645.
  Alternative to steps 1-3: Pyruvate <=> Acetyl-CoA. Pyruvate + CoA + NAD+ <=> Acetyl-CoA + CO2 + NADH + H+ (R00209, EC 1.2.1.104). Catalysed by pyruvate dehydrogenase E1 component subunit alpha: pdhA; pyruvate dehydrogenase E1 component subunit beta: IRL76_05865; dihydrolipoyl dehydrogenase: lpdA; pyruvate dehydrogenase E2 component (dihydrolipoyllysine-residue acetyltransferase): IRL76_05645. Alternatively: 2 Reduced ferredoxin + Acetyl-CoA + CO2 + 2 H+ <=> 2 Oxidized ferredoxin + Pyruvate + CoA (R01196, EC 1.2.7.11). Catalysed by 2-oxoglutarate/2-oxoacid ferredoxin oxidoreductase subunit alpha: IRL76_06515; 2-oxoglutarate/2-oxoacid ferredoxin oxidoreductase subunit beta: IRL76_06510.
4. Enzyme N6-(dihydrolipoyl)lysine <=> Enzyme N6-(lipoyl)lysine. Reaction R07618 (lpdA), as in step 6 of module M00009.

Phosphatidylethanolamine (PE) biosynthesis, PA => PS => PE (module M00093, complete in this genome)
1. Phosphatidate <=> CDP-diacylglycerol. CTP + Phosphatidate <=> Diphosphate + CDP-diacylglycerol (R01799, EC 2.7.7.41). Catalysed by phosphatidate cytidylyltransferase: IRL76_03815.
2. CDP-diacylglycerol <=> Phosphatidylserine. CDP-diacylglycerol + L-Serine <=> CMP + Phosphatidylserine (R01800, EC 2.7.8.8). Catalysed by CDP-diacylglycerol---serine O-phosphatidyltransferase: IRL76_03765.
3. Phosphatidylserine <=> Phosphatidylethanolamine. Phosphatidylserine <=> Phosphatidylethanolamine + CO2 (R02055, EC 4.1.1.65). Catalysed by phosphatidylserine decarboxylase: IRL76_03760.

Arginine biosynthesis, ornithine => arginine (module M00844, complete in this genome)
1. Carbamoyl phosphate + L-Ornithine <=> L-Citrulline. Carbamoyl phosphate + L-Ornithine <=> Orthophosphate + L-Citrulline (R01398, EC 2.1.3.3). Catalysed by ornithine carbamoyltransferase: argF (IRL76_12035).
2. L-Citrulline + L-Aspartate <=> N-(L-Arginino)succinate. ATP + L-Citrulline + L-Aspartate <=> AMP + Diphosphate + N-(L-Arginino)succinate (R01954, EC 6.3.4.5). Catalysed by argininosuccinate synthase: IRL76_07535.
3. N-(L-Arginino)succinate <=> L-Arginine + Fumarate. N-(L-Arginino)succinate <=> Fumarate + L-Arginine (R01086, EC 4.3.2.1). Catalysed by argininosuccinate lyase: argH (IRL76_02440).

GDP-Man biosynthesis, Fru-6P => GDP-Man (module M01000, complete in this genome)
1. D-Fructose 6-phosphate <=> D-Mannose 6-phosphate. D-Mannose 6-phosphate <=> D-Fructose 6-phosphate (R00772, EC 5.3.1.8). Catalysed by mannose-6-phosphate isomerase: IRL76_07205; mannose-1-phosphate guanylyltransferase / mannose-6-phosphate isomerase: IRL76_07200.
2. D-Mannose 6-phosphate <=> D-Mannose 1-phosphate (R01818, EC 5.4.2.8). Catalysed by phosphomannomutase: IRL76_12250.
3. D-Mannose 1-phosphate <=> GDP-mannose. GTP + D-Mannose 1-phosphate <=> Diphosphate + GDP-mannose (R00885, EC 2.7.7.13). Catalysed by mannose-1-phosphate guanylyltransferase / mannose-6-phosphate isomerase: IRL76_07200.

Glutathione biosynthesis, glutamate => glutathione (module M00118, complete in this genome)
1. L-Glutamate <=> gamma-L-Glutamyl-L-cysteine. ATP + L-Glutamate + L-Cysteine <=> ADP + Orthophosphate + gamma-L-Glutamyl-L-cysteine (R00894, EC 6.3.2.2). Catalysed by glutamate---cysteine ligase: IRL76_03365.
2. gamma-L-Glutamyl-L-cysteine <=> Glutathione. ATP + gamma-L-Glutamyl-L-cysteine + Glycine <=> ADP + Orthophosphate + Glutathione (R00497, EC 6.3.2.3). Catalysed by glutathione synthase: gshB (IRL76_05500).

UDP-Gal biosynthesis, Gal => UDP-Gal (module M00554, complete in this genome)
1. alpha-D-Galactose <=> alpha-D-Galactose 1-phosphate. ATP + alpha-D-Galactose <=> ADP + alpha-D-Galactose 1-phosphate (R01092, EC 2.7.1.6). Catalysed by galactokinase: galK (IRL76_00825).
2. alpha-D-Galactose 1-phosphate <=> UDP-alpha-D-galactose. UDP-glucose + alpha-D-Galactose 1-phosphate <=> D-Glucose 1-phosphate + UDP-alpha-D-galactose (R00955, EC 2.7.7.12). Catalysed by UDPglucose--hexose-1-phosphate uridylyltransferase: IRL76_00820.

CAM (Crassulacean acid metabolism), light (module M00169, complete in this genome)
1. (S)-Malate <=> Pyruvate + CO2. (S)-Malate + NADP+ <=> Pyruvate + CO2 + NADPH + H+ (R00216, EC 1.1.1.40). Catalysed by malate dehydrogenase (oxaloacetate-decarboxylating)(NADP+): IRL76_11820.
2. Pyruvate <=> Phosphoenolpyruvate. ATP + Pyruvate + Orthophosphate <=> AMP + Phosphoenolpyruvate + Diphosphate (R00206, EC 2.7.9.1). Catalysed by pyruvate, orthophosphate dikinase: IRL76_05375.

Proline degradation, proline => glutamate (module M00970, complete in this genome)
1. L-Proline <=> (S)-1-Pyrroline-5-carboxylate. L-Proline + Quinone <=> (S)-1-Pyrroline-5-carboxylate + Hydroquinone (R01253, EC 1.5.5.2). Catalysed by RHH-type transcriptional regulator, proline utilization regulon repressor / proline dehydrogenase / delta 1-pyrroline-5-carboxylate dehydrogenase: putA (IRL76_13960).
2. (S)-1-Pyrroline-5-carboxylate <=> L-Glutamate 5-semialdehyde. L-Glutamate 5-semialdehyde <=> (S)-1-Pyrroline-5-carboxylate + H2O (R03314). Non-enzymatic.
3. L-Glutamate 5-semialdehyde <=> L-Glutamate. L-Glutamate 5-semialdehyde + NADP+ + H2O <=> L-Glutamate + NADPH + H+ (R13148, EC 1.2.1.88). Catalysed by RHH-type transcriptional regulator, proline utilization regulon repressor / proline dehydrogenase / delta 1-pyrroline-5-carboxylate dehydrogenase: putA.

GDP-L-Fuc biosynthesis, GDP-Man => GDP-L-Fuc (module M01016, complete in this genome)
1. GDP-mannose <=> GDP-4-dehydro-6-deoxy-D-mannose. GDP-mannose <=> GDP-4-dehydro-6-deoxy-D-mannose + H2O (R00888, EC 4.2.1.47). Catalysed by GDPmannose 4,6-dehydratase: gmd (IRL76_07230).
2. GDP-4-dehydro-6-deoxy-D-mannose <=> GDP-L-fucose. GDP-L-fucose + NADP+ <=> GDP-4-dehydro-6-deoxy-D-mannose + NADPH + H+ (R05692, EC 1.1.1.271). Catalysed by GDP-L-fucose synthase: IRL76_07235.

UDP-GlcA/GalA biosynthesis, UDP-Glc => UDP-GlcA => UDP-GalA (module M00999, complete in this genome)
1. UDP-glucose <=> UDP-glucuronate. UDP-glucose + H2O + 2 NAD+ <=> UDP-glucuronate + 2 NADH + 2 H+ (R00286, EC 1.1.1.22). Catalysed by UDPglucose 6-dehydrogenase: IRL76_07415.
2. UDP-glucuronate <=> UDP-D-galacturonate (R01385, EC 5.1.3.6). Catalysed by UDP-glucuronate 4-epimerase: IRL76_07410.

UDP-ManNAcA biosynthesis, UDP-GlcNAc => UDP-ManNAcA (module M01014, complete in this genome)
1. UDP-N-acetyl-alpha-D-glucosamine <=> UDP-N-acetyl-D-mannosamine (R00420, EC 5.1.3.14). Catalysed by UDP-N-acetylglucosamine 2-epimerase (non-hydrolysing): wecB (IRL76_12540).
2. UDP-N-acetyl-D-mannosamine <=> UDP-N-acetyl-D-mannosaminouronate. UDP-N-acetyl-D-mannosamine + 2 NAD+ + H2O <=> UDP-N-acetyl-D-mannosaminouronate + 2 NADH + 2 H+ (R03317, EC 1.1.1.336). Catalysed by UDP-N-acetyl-D-mannosaminuronic acid dehydrogenase: wecC (IRL76_12535).

Reductive pentose phosphate cycle (Calvin cycle) (module M00165, partly present)
1. CO2 + D-Ribulose 1,5-bisphosphate <=> 3-Phospho-D-glycerate. Reaction R00024. No gene is listed for this step.
2. 3-Phospho-D-glycerate <=> 3-Phospho-D-glyceroyl phosphate. Reaction R01512 (IRL76_04610), as in step 4 of module M00003.
3. 3-Phospho-D-glyceroyl phosphate <=> D-Glyceraldehyde 3-phosphate. Reaction R01061 (gap), as in step 5 of module M00003.
4. D-Glyceraldehyde 3-phosphate <=> Glycerone phosphate. Reaction R01015 (IRL76_05950), as in step 6 of module M00003.
5. D-Glyceraldehyde 3-phosphate + Glycerone phosphate <=> D-Fructose 1,6-bisphosphate. Reaction R01068 (IRL76_04620), as in step 7 of module M00003.
6. D-Fructose 1,6-bisphosphate <=> D-Fructose 6-phosphate. Reaction R00762 (glpX), as in step 8 of module M00003.
7. D-Fructose 6-phosphate + D-Glyceraldehyde 3-phosphate <=> D-Erythrose 4-phosphate + D-Xylulose 5-phosphate. Reaction R01067 (tkt), as in step 1 of module M00007.
8. D-Erythrose 4-phosphate + Glycerone phosphate <=> Sedoheptulose 1,7-bisphosphate. Sedoheptulose 1,7-bisphosphate <=> Glycerone phosphate + D-Erythrose 4-phosphate (R01829, EC 4.1.2.13). Catalysed by fructose-bisphosphate aldolase, class I: IRL76_04620.
9. From the product of step 7: D-Erythrose 4-phosphate + D-Fructose 6-phosphate <=> Sedoheptulose 7-phosphate + D-Glyceraldehyde 3-phosphate. Reaction R08575 (fsa), as in step 2 of module M00007.
10. From the product of step 8: Sedoheptulose 1,7-bisphosphate <=> Sedoheptulose 7-phosphate. Sedoheptulose 1,7-bisphosphate + H2O <=> Sedoheptulose 7-phosphate + Orthophosphate (R01845, EC 3.1.3.11, 3.1.3.37). Catalysed by fructose-1,6-bisphosphatase II / sedoheptulose-1,7-bisphosphatase: glpX.
11. Sedoheptulose 7-phosphate + D-Glyceraldehyde 3-phosphate <=> D-Ribose 5-phosphate + D-Xylulose 5-phosphate. Reaction R01641 (tkt), as in step 3 of module M00007.
12. D-Ribose 5-phosphate <=> D-Ribulose 5-phosphate. Reaction R01056 (rpiB), as in step 5 of module M00007.
13. From the product of step 11: D-Xylulose 5-phosphate <=> D-Ribulose 5-phosphate. Reaction R01529 (IRL76_13235), as in step 4 of module M00007.
14. D-Ribulose 5-phosphate <=> D-Ribulose 1,5-bisphosphate. Reaction R01523. No gene is listed for this step.

Pentose phosphate pathway (Pentose phosphate cycle) (module M00004, partly present)
1. beta-D-Glucose 6-phosphate <=> D-Glucono-1,5-lactone 6-phosphate. Reaction R02736 (zwf), as in step 1 of module M00008. Alternatively: beta-D-Glucose 6-phosphate + NAD+ <=> D-Glucono-1,5-lactone 6-phosphate + NADH + H+ (R10907, EC 1.1.1.363). Catalysed by glucose-6-phosphate 1-dehydrogenase: zwf.
2. D-Glucono-1,5-lactone 6-phosphate <=> 6-Phospho-D-gluconate. Reaction R02035 (IRL76_00985), as in step 2 of module M00008.
3. 6-Phospho-D-gluconate <=> D-Ribulose 5-phosphate. Reaction R01528 or R10221. No gene is listed for this step.
4. D-Ribulose 5-phosphate <=> D-Xylulose 5-phosphate. Reaction R01529 (IRL76_13235), as in step 4 of module M00007.
5. From the product of step 3: D-Ribulose 5-phosphate <=> D-Ribose 5-phosphate. Reaction R01056 (rpiB), as in step 5 of module M00007.
6. D-Ribose 5-phosphate + D-Xylulose 5-phosphate <=> Sedoheptulose 7-phosphate + D-Glyceraldehyde 3-phosphate. Reaction R01641 (tkt), as in step 3 of module M00007.
7. Sedoheptulose 7-phosphate + D-Glyceraldehyde 3-phosphate <=> D-Erythrose 4-phosphate + D-Fructose 6-phosphate. Reaction R08575 (fsa), as in step 2 of module M00007.
8. D-Erythrose 4-phosphate + D-Xylulose 5-phosphate <=> D-Fructose 6-phosphate + D-Glyceraldehyde 3-phosphate. Reaction R01067 (tkt), as in step 1 of module M00007.
9. D-Fructose 6-phosphate <=> alpha-D-Glucose 6-phosphate. alpha-D-Glucose 6-phosphate <=> D-Fructose 6-phosphate (R13199, EC 5.3.1.9). Catalysed by glucose-6-phosphate isomerase: pgi (IRL76_08005).
10. alpha-D-Glucose 6-phosphate <=> beta-D-Glucose 6-phosphate (R02739, EC 5.3.1.9). Catalysed by glucose-6-phosphate isomerase: pgi.

Heme biosynthesis, plants and bacteria, glutamate => heme (module M00121, partly present)
1. L-Glutamate <=> L-Glutamyl-tRNA(Glu). tRNA(Glu) + L-Glutamate + ATP <=> L-Glutamyl-tRNA(Glu) + Diphosphate + AMP (R05578, EC 6.1.1.17). Catalysed by glutamyl-tRNA synthetase: IRL76_06000, IRL76_11410.
2. L-Glutamyl-tRNA(Glu) <=> (S)-4-Amino-5-oxopentanoate. Reaction R04109. No gene is listed for this step.
3. (S)-4-Amino-5-oxopentanoate <=> 5-Aminolevulinate. 5-Aminolevulinate <=> (S)-4-Amino-5-oxopentanoate (R02272, EC 5.4.3.8). Catalysed by glutamate-1-semialdehyde 2,1-aminomutase: IRL76_11215.
4. 5-Aminolevulinate <=> Porphobilinogen. 2 5-Aminolevulinate <=> Porphobilinogen + 2 H2O (R00036, EC 4.2.1.24). Catalysed by porphobilinogen synthase: hemB (IRL76_12685).
5. Porphobilinogen <=> Hydroxymethylbilane. 4 Porphobilinogen + H2O <=> Hydroxymethylbilane + 4 Ammonia (R00084, EC 2.5.1.61). Catalysed by hydroxymethylbilane synthase: hemC (IRL76_08940).
6. Hydroxymethylbilane <=> Uroporphyrinogen III. Hydroxymethylbilane <=> Uroporphyrinogen III + H2O (R03165, EC 4.2.1.75). Catalysed by uroporphyrinogen-III synthase: IRL76_08935.
7. Uroporphyrinogen III <=> Coproporphyrinogen III. Uroporphyrinogen III <=> Coproporphyrinogen III + 4 CO2 (R03197, EC 4.1.1.37). Catalysed by uroporphyrinogen decarboxylase: IRL76_12810.
8. Coproporphyrinogen III <=> Protoporphyrinogen IX. Coproporphyrinogen III + Oxygen <=> Protoporphyrinogen IX + 2 CO2 + 2 H2O (R03220, EC 1.3.3.3). Catalysed by coproporphyrinogen III oxidase: hemF (IRL76_00580). Alternatively: Coproporphyrinogen III + 2 S-Adenosyl-L-methionine <=> Protoporphyrinogen IX + 2 CO2 + 2 L-Methionine + 2 5'-Deoxyadenosine (R06895, EC 1.3.98.3). Catalysed by oxygen-independent coproporphyrinogen III oxidase: hemN (IRL76_02460).
9. Protoporphyrinogen IX <=> Protoporphyrin. Protoporphyrinogen IX + 3 Acceptor <=> Protoporphyrin + 3 Reduced acceptor (R12605, EC 1.3.99.-). Catalysed by protoporphyrinogen IX oxidase: IRL76_12805.
10. Protoporphyrin <=> Heme. Protoporphyrin + Fe2+ <=> Heme + 2 H+ (R00310, EC 4.98.1.1). Catalysed by protoporphyrin/coproporphyrin ferrochelatase: IRL76_10610.

Glycolysis (Embden-Meyerhof pathway), glucose => pyruvate (module M00001, partly present)
1. alpha-D-Glucose <=> alpha-D-Glucose 6-phosphate. ATP + alpha-D-Glucose <=> ADP + alpha-D-Glucose 6-phosphate (R01786, EC 2.7.1.2). Catalysed by glucokinase: glk (IRL76_01315).
2. alpha-D-Glucose 6-phosphate <=> D-Fructose 6-phosphate. Reaction R13199 (pgi), as in step 9 of module M00004.
3. D-Fructose 6-phosphate <=> D-Fructose 1,6-bisphosphate. Reaction R00756 or R05805. No gene is listed for this step.
4. D-Fructose 1,6-bisphosphate <=> Glycerone phosphate + D-Glyceraldehyde 3-phosphate. Reaction R01068 (IRL76_04620), as in step 7 of module M00003.
5. Glycerone phosphate <=> D-Glyceraldehyde 3-phosphate. Reaction R01015 (IRL76_05950), as in step 6 of module M00003.
6. D-Glyceraldehyde 3-phosphate <=> 3-Phospho-D-glyceroyl phosphate. Reaction R01061 (gap), as in step 5 of module M00003.
7. 3-Phospho-D-glyceroyl phosphate <=> 3-Phospho-D-glycerate. Reaction R01512 (IRL76_04610), as in step 4 of module M00003.
8. 3-Phospho-D-glycerate <=> 2-Phospho-D-glycerate. Reaction R01518 (gpmA), as in step 3 of module M00003.
9. 2-Phospho-D-glycerate <=> Phosphoenolpyruvate. Reaction R00658 (eno), as in step 2 of module M00003.
10. Phosphoenolpyruvate <=> Pyruvate. ATP + Pyruvate <=> ADP + Phosphoenolpyruvate (R00200, EC 2.7.1.40). Catalysed by pyruvate kinase: pyk (IRL76_11395).

Riboflavin biosynthesis, plants and bacteria, GTP => riboflavin/FMN/FAD (module M00125, partly present)
1. GTP <=> 2,5-Diamino-6-(5-phospho-D-ribosylamino)pyrimidin-4(3H)-one. GTP + 4 H2O <=> Formate + 2,5-Diamino-6-(5-phospho-D-ribosylamino)pyrimidin-4(3H)-one + 2 Orthophosphate (R00425, EC 3.5.4.25). Catalysed by GTP cyclohydrolase II: ribA (IRL76_13740); 3,4-dihydroxy 2-butanone 4-phosphate synthase / GTP cyclohydrolase II: IRL76_10150, ribB (IRL76_05205).
2. 2,5-Diamino-6-(5-phospho-D-ribosylamino)pyrimidin-4(3H)-one <=> 5-Amino-6-(5'-phosphoribosylamino)uracil. 2,5-Diamino-6-(5-phospho-D-ribosylamino)pyrimidin-4(3H)-one + H2O <=> 5-Amino-6-(5'-phosphoribosylamino)uracil + Ammonia (R03459, EC 3.5.4.26). Catalysed by diaminohydroxyphosphoribosylaminopyrimidine deaminase / 5-amino-6-(5-phosphoribosylamino)uracil reductase: ribD (IRL76_09985).
3. 5-Amino-6-(5'-phosphoribosylamino)uracil <=> 5-Amino-6-(5'-phospho-D-ribitylamino)uracil. 5-Amino-6-(5'-phospho-D-ribitylamino)uracil + NADP+ <=> 5-Amino-6-(5'-phosphoribosylamino)uracil + NADPH + H+ (R03458, EC 1.1.1.193). Catalysed by diaminohydroxyphosphoribosylaminopyrimidine deaminase / 5-amino-6-(5-phosphoribosylamino)uracil reductase: ribD.
4. 5-Amino-6-(5'-phospho-D-ribitylamino)uracil <=> 5-Amino-6-(1-D-ribitylamino)uracil. Reaction R07280. No gene is listed for this step.
5. New starting compound: D-Ribulose 5-phosphate <=> L-3,4-Dihydroxybutan-2-one 4-phosphate. D-Ribulose 5-phosphate <=> L-3,4-Dihydroxybutan-2-one 4-phosphate + Formate (R07281, EC 4.1.99.12). Catalysed by 3,4-dihydroxy 2-butanone 4-phosphate synthase: IRL76_10150; 3,4-dihydroxy 2-butanone 4-phosphate synthase / GTP cyclohydrolase II: IRL76_10150, ribB.
6. 5-Amino-6-(1-D-ribitylamino)uracil + L-3,4-Dihydroxybutan-2-one 4-phosphate <=> 6,7-Dimethyl-8-(D-ribityl)lumazine. 5-Amino-6-(1-D-ribitylamino)uracil + L-3,4-Dihydroxybutan-2-one 4-phosphate <=> 6,7-Dimethyl-8-(D-ribityl)lumazine + 2 H2O + Orthophosphate (R04457, EC 2.5.1.78). Catalysed by 6,7-dimethyl-8-ribityllumazine synthase: IRL76_05195.
7. 6,7-Dimethyl-8-(D-ribityl)lumazine <=> Riboflavin. 2 6,7-Dimethyl-8-(D-ribityl)lumazine <=> Riboflavin + 5-Amino-6-(1-D-ribitylamino)uracil (R00066, EC 2.5.1.9). Catalysed by riboflavin synthase: IRL76_09990.
8. Riboflavin <=> FMN. ATP + Riboflavin <=> ADP + FMN (R00549, EC 2.7.1.26). Catalysed by riboflavin kinase / FMN adenylyltransferase: IRL76_12375.
9. FMN <=> FAD. ATP + FMN <=> Diphosphate + FAD (R00161, EC 2.7.7.2). Catalysed by riboflavin kinase / FMN adenylyltransferase: IRL76_12375.

Leucine degradation, leucine => acetoacetate + acetyl-CoA (module M00036, partly present)
1. L-Leucine <=> 4-Methyl-2-oxopentanoate. L-Leucine + 2-Oxoglutarate <=> 4-Methyl-2-oxopentanoate + L-Glutamate (R01090, EC 2.6.1.42). Catalysed by branched-chain amino acid aminotransferase: IRL76_04245, IRL76_05670.
2. 4-Methyl-2-oxopentanoate + Enzyme N6-(lipoyl)lysine => [Dihydrolipoyllysine-residue (2-methylpropanoyl)transferase] S-(3-methylbutanoyl)dihydrolipoyllysine. 4-Methyl-2-oxopentanoate + Thiamin diphosphate <=> 3-Methyl-1-hydroxybutyl-ThPP + CO2 (R07601, EC 1.2.4.4). Catalysed by 2-oxoisovalerate dehydrogenase E1 component subunit alpha: IRL76_04540; 2-oxoisovalerate dehydrogenase E1 component subunit beta: IRL76_04545. Then: 3-Methyl-1-hydroxybutyl-ThPP + Enzyme N6-(lipoyl)lysine <=> [Dihydrolipoyllysine-residue (2-methylpropanoyl)transferase] S-(3-methylbutanoyl)dihydrolipoyllysine + Thiamin diphosphate (R07602, EC 1.2.4.4). Catalysed by 2-oxoisovalerate dehydrogenase E1 component subunit alpha: IRL76_04540; 2-oxoisovalerate dehydrogenase E1 component subunit beta: IRL76_04545.
3. [Dihydrolipoyllysine-residue (2-methylpropanoyl)transferase] S-(3-methylbutanoyl)dihydrolipoyllysine <=> 3-Methylbutanoyl-CoA + Enzyme N6-(dihydrolipoyl)lysine. 3-Methylbutanoyl-CoA + Enzyme N6-(dihydrolipoyl)lysine <=> CoA + [Dihydrolipoyllysine-residue (2-methylpropanoyl)transferase] S-(3-methylbutanoyl)dihydrolipoyllysine (R04097, EC 2.3.1.168). Catalysed by 2-oxoisovalerate dehydrogenase E2 component (dihydrolipoyl transacylase): IRL76_04550.
4. Enzyme N6-(dihydrolipoyl)lysine <=> Enzyme N6-(lipoyl)lysine. Reaction R07618 (lpdA), as in step 6 of module M00009.
5. From the product of step 3: 3-Methylbutanoyl-CoA <=> 3-Methylcrotonyl-CoA. 3-Methylbutanoyl-CoA + FAD <=> 3-Methylcrotonyl-CoA + FADH2 (R04095, EC 1.3.8.4, 1.3.8.7). Catalysed by acyl-CoA dehydrogenase: IRL76_00400, IRL76_01755, IRL76_09510, IRL76_10055, IRL76_10205, IRL76_11640; isovaleryl-CoA dehydrogenase: IRL76_14285.
6. 3-Methylcrotonyl-CoA <=> 3-Methylglutaconyl-CoA. ATP + 3-Methylcrotonyl-CoA + HCO3- <=> ADP + Orthophosphate + 3-Methylglutaconyl-CoA (R04138, EC 6.4.1.4). Catalysed by 3-methylcrotonyl-CoA carboxylase alpha subunit: IRL76_01010; 3-methylcrotonyl-CoA carboxylase beta subunit: IRL76_14275.
7. 3-Methylglutaconyl-CoA <=> (S)-3-Hydroxy-3-methylglutaryl-CoA. Reaction R02085. No gene is listed for this step.
8. (S)-3-Hydroxy-3-methylglutaryl-CoA <=> Acetoacetate. (S)-3-Hydroxy-3-methylglutaryl-CoA <=> Acetyl-CoA + Acetoacetate (R01360, EC 4.1.3.4). Catalysed by hydroxymethylglutaryl-CoA lyase: IRL76_04180.

Methionine biosynthesis, aspartate => homoserine => methionine (module M00017, partly present)
1. L-Aspartate <=> 4-Phospho-L-aspartate. Reaction R00480 (IRL76_11315), as in step 1 of module M00016.
2. 4-Phospho-L-aspartate <=> L-Aspartate 4-semialdehyde. Reaction R02291 (IRL76_06920), as in step 2 of module M00016.
3. L-Aspartate 4-semialdehyde <=> L-Homoserine. Reaction R01773 (IRL76_12195), as in step 3 of module M00018. Alternatively: Reaction R01775 (IRL76_12195), as in step 3 of module M00018.
4. L-Homoserine <=> O-Succinyl-L-homoserine. Succinyl-CoA + L-Homoserine <=> CoA + O-Succinyl-L-homoserine (R01777, EC 2.3.1.46). Catalysed by homoserine O-acetyltransferase/O-succinyltransferase: IRL76_14335.
5. O-Succinyl-L-homoserine <=> L-Cystathionine. Reaction R03260. No gene is listed for this step.
6. From the product of step 3: L-Homoserine <=> O-Phospho-L-homoserine. Reaction R01771 (thrB), as in step 4 of module M00018.
7. O-Phospho-L-homoserine <=> L-Cystathionine. Reaction R13363. No gene is listed for this step.
8. L-Cystathionine <=> L-Homocysteine. L-Cystathionine + H2O <=> L-Homocysteine + Ammonia + Pyruvate (R01286, EC 4.4.1.13). Catalysed by cysteine-S-conjugate beta-lyase: metC (IRL76_02205).
9. L-Homocysteine <=> L-Methionine. 5-Methyltetrahydrofolate + L-Homocysteine <=> Tetrahydrofolate + L-Methionine (R00946, EC 2.1.1.13). Catalysed by 5-methyltetrahydrofolate--homocysteine methyltransferase: metH (IRL76_00870).

C5 isoprenoid biosynthesis, non-mevalonate pathway (module M00096, partly present)
1. D-Glyceraldehyde 3-phosphate + Pyruvate <=> 1-Deoxy-D-xylulose 5-phosphate. Pyruvate + D-Glyceraldehyde 3-phosphate <=> 1-Deoxy-D-xylulose 5-phosphate + CO2 (R05636, EC 2.2.1.7). Catalysed by 1-deoxy-D-xylulose-5-phosphate synthase: IRL76_13265.
2. 1-Deoxy-D-xylulose 5-phosphate <=> 2-C-Methyl-D-erythritol 4-phosphate. 2-C-Methyl-D-erythritol 4-phosphate + NADP+ <=> 1-Deoxy-D-xylulose 5-phosphate + NADPH + H+ (R05688, EC 1.1.1.267). Catalysed by 1-deoxy-D-xylulose-5-phosphate reductoisomerase: IRL76_03820.
3. 2-C-Methyl-D-erythritol 4-phosphate <=> 4-(Cytidine 5'-diphospho)-2-C-methyl-D-erythritol. 2-C-Methyl-D-erythritol 4-phosphate + CTP <=> 4-(Cytidine 5'-diphospho)-2-C-methyl-D-erythritol + Diphosphate (R05633, EC 2.7.7.60). Catalysed by 2-C-methyl-D-erythritol 4-phosphate cytidylyltransferase / 2-C-methyl-D-erythritol 2,4-cyclodiphosphate synthase: IRL76_05770.
4. 4-(Cytidine 5'-diphospho)-2-C-methyl-D-erythritol <=> 2-Phospho-4-(cytidine 5'-diphospho)-2-C-methyl-D-erythritol. 4-(Cytidine 5'-diphospho)-2-C-methyl-D-erythritol + ATP <=> 2-Phospho-4-(cytidine 5'-diphospho)-2-C-methyl-D-erythritol + ADP (R05634, EC 2.7.1.148). Catalysed by 4-diphosphocytidyl-2-C-methyl-D-erythritol kinase: IRL76_06380.
5. 2-Phospho-4-(cytidine 5'-diphospho)-2-C-methyl-D-erythritol <=> 2-C-Methyl-D-erythritol 2,4-cyclodiphosphate. 2-Phospho-4-(cytidine 5'-diphospho)-2-C-methyl-D-erythritol <=> 2-C-Methyl-D-erythritol 2,4-cyclodiphosphate + CMP (R05637, EC 4.6.1.12). Catalysed by 2-C-methyl-D-erythritol 4-phosphate cytidylyltransferase / 2-C-methyl-D-erythritol 2,4-cyclodiphosphate synthase: IRL76_05770.
6. 2-C-Methyl-D-erythritol 2,4-cyclodiphosphate <=> 1-Hydroxy-2-methyl-2-butenyl 4-diphosphate. 2-C-Methyl-D-erythritol 2,4-cyclodiphosphate + 2 Reduced ferredoxin <=> 1-Hydroxy-2-methyl-2-butenyl 4-diphosphate + H2O + 2 Oxidized ferredoxin (R08689, EC 1.17.7.1). Catalysed by (E)-4-hydroxy-3-methylbut-2-enyl-diphosphate synthase: ispG (IRL76_00080). Alternatively: 1-Hydroxy-2-methyl-2-butenyl 4-diphosphate + H2O + Oxidized flavodoxin <=> 2-C-Methyl-D-erythritol 2,4-cyclodiphosphate + Reduced flavodoxin (R10859, EC 1.17.7.3). Catalysed by (E)-4-hydroxy-3-methylbut-2-enyl-diphosphate synthase: ispG.
7. 1-Hydroxy-2-methyl-2-butenyl 4-diphosphate <=> Isopentenyl diphosphate. 1-Hydroxy-2-methyl-2-butenyl 4-diphosphate + 2 Reduced ferredoxin + 2 H+ <=> Isopentenyl diphosphate + 2 Oxidized ferredoxin + H2O (R05884, EC 1.17.7.4). Catalysed by 4-hydroxy-3-methylbut-2-en-1-yl diphosphate reductase: ispH (IRL76_01885).
8. Isopentenyl diphosphate <=> Dimethylallyl diphosphate. Reaction R01123. No gene is listed for this step.

Pimeloyl-ACP biosynthesis, BioC-BioH pathway, malonyl-ACP => pimeloyl-ACP (module M00572, partly present)
1. Malonyl-[acyl-carrier protein] <=> Malonyl-[acp] methyl ester. Reaction R09543. No gene is listed for this step.
2. Malonyl-[acp] methyl ester <=> 3-Ketoglutaryl-[acp] methyl ester. Malonyl-[acp] methyl ester + Malonyl-[acyl-carrier protein] <=> 3-Ketoglutaryl-[acp] methyl ester + CO2 + Acyl-carrier protein (R10115, EC 2.3.1.179). Catalysed by 3-oxoacyl-[acyl-carrier-protein] synthase II: fabF.
